Cardiolipin Biosynthesis CL(16:1(9Z)/16:0/18:0/18:2(9Z,12Z)) (SMP0209574)

Organism: Homo sapiens
Category: Metabolite Pathway / Metabolic

Summary:
Cardiolipin (CL) is an important component of the inner mitochondrial membrane where it constitutes about 20% of the total lipid composition. It is essential for the optimal function of numerous enzymes that are involved in mitochondrial energy metabolism (Wikipedia). Cardiolipin biosynthesis occurs mainly in the mitochondria, but there also exists an alternative synthesis route for CDP-diacylglycerol that takes place in the endoplasmic reticulum. This second route may supplement this pathway. All membrane-localized enzymes are coloured dark green in the image. First, dihydroxyacetone phosphate (or glycerone phosphate) from glycolysis is used by the cytosolic enzyme glycerol-3-phosphate dehydrogenase [NAD(+)] to synthesize sn-glycerol 3-phosphate. Second, the mitochondrial outer membrane enzyme glycerol-3-phosphate acyltransferase esterifies an acyl-group to the sn-1 position of sn-glycerol 3-phosphate to form 1-acyl-sn-glycerol 3-phosphate (lysophosphatidic acid or LPA). Third, the enzyme 1-acyl-sn-glycerol-3-phosphate acyltransferase converts LPA into phosphatidic acid (PA or 1,2-diacyl-sn-glycerol 3-phosphate) by esterifying an acyl-group to the sn-2 position of the glycerol backbone. PA is then transferred to the inner mitochondrial membrane to continue cardiolipin synthesis. Fourth, magnesium-dependent phosphatidate cytidylyltransferase catalyzes the conversion of PA into CDP-diacylglycerol. Fifth, CDP-diacylglycerol--glycerol-3-phosphate 3-phosphatidyltransferase synthesizes phosphatidylglycerophosphate (PGP). Sixth, phosphatidylglycerophosphatase and protein-tyrosine phosphatase dephosphorylates PGP to form phosphatidylglycerol (PG). Last, cardiolipin synthase catalyzes the synthesis of cardiolipin by transferring a phosphatidyl group from a second CDP-diacylglycerol to PG. It requires a divalent metal cation cofactor.

Reactions among these elements:
1. Cytidine triphosphate + PA(16:1(9Z)/16:0) => Pyrophosphate + CDP-DG(16:1(9Z)/16:0); catalysed by Phosphatidate cytidylyltransferase 2 (CDS2)
2. Dihydroxyacetone phosphate + NADH => Glycerol 3-phosphate + NAD; catalysed by Glycerol-3-phosphate dehydrogenase [NAD(+)], cytoplasmic (GPD1)
3. CDP-DG(16:1(9Z)/16:0) + Glycerol 3-phosphate => PGP(16:1(9Z)/16:0) + Cytidine monophosphate; catalysed by CDP-diacylglycerol--glycerol-3-phosphate 3-phosphatidyltransferase, mitochondrial (PGS1)

Proteins:
Glycerol-3-phosphate dehydrogenase [NAD(+)], cytoplasmic (GPD1, P21695); 1-Acyl-sn-glycerol-3-phosphate acyltransferase epsilon (AGPAT5, Q9NUQ2); Phosphatidate cytidylyltransferase 2 (CDS2, O95674); CDP-diacylglycerol--glycerol-3-phosphate 3-phosphatidyltransferase, mitochondrial (PGS1, Q32NB8); Phosphatidylglycerophosphatase and protein-tyrosine phosphatase 1 (PTPMT1, Q8WUK0); Cardiolipin synthase (CRLS1, Q9UJA2); Glycerol-3-phosphate acyltransferase

Genes in the diagram:
GPAM

Metabolites:
CDP-DG(16:1(9Z)/16:0); CDP-DG(18:0/18:2(9Z,12Z)); Coenzyme A; Cytidine monophosphate; Cytidine triphosphate; Dihydroxyacetone phosphate; Glycerol 3-phosphate; Hydrogen Ion; LysoPA(16:1(9Z)/0:0); NAD; NADH; PA(16:1(9Z)/16:0); PG(16:0/16:0); PGP(16:1(9Z)/16:0); Phosphate; Pyrophosphate; Water

References:
PMID 16678169, PMID 21173190, PMID 22409430, PMID 16460752, PMID 24549054, PMID 7772607, PMID 14702039, PMID 17974005